One subsystem of Model Exported from COBRA Toolbox (hongzhonglu/yeast_GEM_multi_omics_analysis), a genome-scale metabolic model of Saccharomyces cerevisiae S288C: 38 reactions and 8 genes.

- decanoyl-CoA + H2O -> CoA + decanoate + H+ in the cytoplasm. peroxisomal acyl-CoA thioesterase, encoded by TES1 [YJR019C].
- H2O + lauroyl-CoA -> CoA + H+ + laurate in the cytoplasm. peroxisomal acyl-CoA thioesterase, encoded by TES1 [YJR019C].
- H2O + palmitoyl-CoA -> CoA + H+ + palmitate in the cytoplasm. peroxisomal acyl-CoA thioesterase, encoded by TES1 [YJR019C].
- H2O + myristoyl-CoA -> CoA + H+ + myristate in the cytoplasm. peroxisomal acyl-CoA thioesterase, encoded by TES1 [YJR019C].
- H2O + stearoyl-CoA -> CoA + H+ + stearate in the cytoplasm. peroxisomal acyl-CoA thioesterase, encoded by TES1 [YJR019C].
- H2O + octanoyl-CoA -> CoA + H+ + octanoate in the cytoplasm. peroxisomal acyl-CoA thioesterase, encoded by TES1 [YJR019C].
- lauroyl-CoA + malonyl-CoA + H+ -> CO2 + CoA + 3-oxotetradecanoyl-CoA in the cytoplasm. elongase I (3-oxotetradecanoyl-CoA), encoded by ELO1 [YJL196C].
- H+ + 3-oxotetradecanoyl-CoA + NADPH -> NADP(+) + (S)-3-hydroxytetradecanoyl-CoA in the cytoplasm. B-ketoacyl-CoA reductase ((S)-3-hydroxytetradecanoyl-CoA), encoded by IFA38 [YBR159W].
- (S)-3-hydroxytetradecanoyl-CoA <-> H2O + trans-tetradec-2-enoyl-CoA in the cytoplasm. B-hydroxyacyl-CoA dehydratase (trans-tetradec-2-enoyl-CoA), encoded by PHS1 [YJL097W].
- H+ + NADPH + trans-tetradec-2-enoyl-CoA -> myristoyl-CoA + NADP(+) in the cytoplasm. trans-2-enoyl-CoA reductase (n-C14:0CoA), encoded by TSC13 [YDL015C].
- malonyl-CoA + H+ + myristoyl-CoA -> CO2 + CoA + 3-oxopalmitoyl-CoA in the cytoplasm. elongase I (3-oxopalmitoyl-CoA), encoded by ELO1 [YJL196C].
- H+ + 3-oxopalmitoyl-CoA + NADPH -> NADP(+) + (S)-3-hydroxypalmitoyl-CoA in the cytoplasm. B-ketoacyl-CoA reductase ((S)-3-hydroxypalmitoyl-CoA), encoded by IFA38 [YBR159W].
- (S)-3-hydroxypalmitoyl-CoA <-> H2O + trans-hexadec-2-enoyl-CoA in the cytoplasm. B-hydroxyacyl-CoA dehydratase (trans-hexadec-2-enoyl-CoA), encoded by PHS1 [YJL097W].
- H+ + NADPH + trans-hexadec-2-enoyl-CoA -> palmitoyl-CoA + NADP(+) in the cytoplasm. trans-2-enoyl-CoA reductase (n-C16:0CoA), encoded by TSC13 [YDL015C].
- H+ + palmitoyl-CoA + oxygen + NADH -> 2 H2O + palmitoleoyl-CoA(4-) + NAD in the cytoplasm. palmitoyl-CoA desaturase (n-C16:0CoA -> n-C16:1CoA), ER membrane, encoded by OLE1 [YGL055W].
- H+ + 3-oxooctadecanoyl-CoA + NADPH -> NADP(+) + 3-hydroxyoctadecanoyl-CoA in the cytoplasm. B-ketoacyl-CoA reductase (3-hydroxyoctadecanoyl-CoA), encoded by IFA38 [YBR159W].
- 3-hydroxyoctadecanoyl-CoA <-> H2O + trans-octadec-2-enoyl-CoA in the cytoplasm. B-hydroxyacyl-CoA dehydratase (trans-octadec-2-enoyl-CoA), encoded by PHS1 [YJL097W].
- H+ + NADPH + trans-octadec-2-enoyl-CoA -> stearoyl-CoA + NADP(+) in the cytoplasm. trans-2-enoyl-CoA reductase (n-C18:0CoA), encoded by TSC13 [YDL015C].
- H+ + stearoyl-CoA + oxygen + NADH -> 2 H2O + NAD + oleoyl-CoA in the cytoplasm. stearoyl-CoA desaturase (n-C18:0CoA -> n-C18:1CoA), ER membrane, encoded by OLE1 [YGL055W].
- H+ + 3-oxoicosanoyl-CoA + NADPH -> NADP(+) + 3-hydroxyicosanoyl-CoA in the cytoplasm. B-ketoacyl-CoA reductase (3-hydroxyicosanoyl-CoA), encoded by IFA38 [YBR159W].
- 3-hydroxyicosanoyl-CoA <-> H2O + trans-icos-2-enoyl-CoA in the cytoplasm. B-hydroxyacyl-CoA dehydratase (trans-icos-2-enoyl-CoA), encoded by PHS1 [YJL097W].
- H+ + NADPH + trans-icos-2-enoyl-CoA -> icosanoyl-CoA + NADP(+) in the cytoplasm. trans-2-enoyl-CoA reductase (n-C20:0CoA), encoded by TSC13 [YDL015C].
- malonyl-CoA + H+ + icosanoyl-CoA -> CO2 + CoA + 3-oxodocosanoyl-CoA in the cytoplasm. elongase II or III (3-oxodocosanoyl-CoA), encoded by ELO2 [YCR034W] or ELO3 [YLR372W].
- H+ + 3-oxodocosanoyl-CoA + NADPH -> NADP(+) + 3-hydroxydocosanoyl-CoA in the cytoplasm. B-ketoacyl-CoA reductase (3-hydroxydocosanoyl-CoA), encoded by IFA38 [YBR159W].
- 3-hydroxydocosanoyl-CoA <-> H2O + trans-docos-2-enoyl-CoA in the cytoplasm. B-hydroxyacyl-CoA dehydratase (trans-docos-2-enoyl-CoA), encoded by PHS1 [YJL097W].
- H+ + NADPH + trans-docos-2-enoyl-CoA -> docosanoyl-CoA + NADP(+) in the cytoplasm. trans-2-enoyl-CoA reductase (n-C22:0CoA), encoded by TSC13 [YDL015C].
- malonyl-CoA + H+ + docosanoyl-CoA -> CO2 + CoA + 3-oxotetracosanoyl-CoA in the cytoplasm. elongase II or III (3-oxotetracosanoyl-CoA), encoded by ELO2 [YCR034W] or ELO3 [YLR372W].
- H+ + 3-oxotetracosanoyl-CoA + NADPH -> NADP(+) + 3-hydroxytetracosanoyl-CoA in the cytoplasm. B-ketoacyl-CoA reductase (3-hydroxytetracosanoyl-CoA), encoded by IFA38 [YBR159W]. MetaNetX ID curated (PR #220)
- 3-hydroxytetracosanoyl-CoA -> H2O + trans-tetracos-2-enoyl-CoA in the cytoplasm. B-hydroxyacyl-CoA dehydratase (trans-tetracos-2-enoyl-CoA), encoded by PHS1 [YJL097W]. MetaNetX ID curated (PR #220) | rxnDirection curated (PR #227)
- H+ + NADPH + trans-tetracos-2-enoyl-CoA -> tetracosanoyl-CoA + NADP(+) in the cytoplasm. trans-2-enoyl-CoA reductase (n-C24:0CoA), encoded by TSC13 [YDL015C].
- H+ + 3-oxohexacosanoyl-CoA + NADPH -> NADP(+) + (S)-3-hydroxyhexacosanoyl-CoA in the cytoplasm. B-ketoacyl-CoA reductase ((S)-3-hydroxyhexacosanoyl-CoA), encoded by IFA38 [YBR159W].
- (S)-3-hydroxyhexacosanoyl-CoA <-> H2O + trans-hexacos-2-enoyl-CoA in the cytoplasm. B-hydroxyacyl-CoA dehydratase (trans-hexacos-2-enoyl-CoA), encoded by PHS1 [YJL097W].
- H+ + NADPH + trans-hexacos-2-enoyl-CoA -> NADP(+) + hexacosanoyl-CoA in the cytoplasm. trans-2-enoyl-CoA reductase (n-C26:0CoA), encoded by TSC13 [YDL015C].
- H2O + butanoyl-CoA -> CoA + 5 H+ + butyrate in the cytoplasm. peroxisomal acyl-CoA thioesterase (4:0), encoded by TES1 [YJR019C]. model.S(608,926) curated (PR #222)
- H2O + hexanoyl-CoA -> CoA + 5 H+ + hexanoate in the cytoplasm. peroxisomal acyl-CoA thioesterase (6:0), encoded by TES1 [YJR019C]. model.S(608,927) curated (PR #222)
- H2O + palmitoleoyl-CoA(4-) -> CoA + H+ + palmitoleate in the cytoplasm. peroxisomal acyl-CoA thioesterase (16:1), encoded by TES1 [YJR019C].
- H2O + oleoyl-CoA -> CoA + H+ + oleate in the cytoplasm. peroxisomal acyl-CoA thioesterase (18:1), encoded by TES1 [YJR019C].
- H2O + trans-2,cis-9-octadecadienoyl-CoA -> CoA + H+ + (9Z,12Z)-octadecadienoate in the cytoplasm. palmitoyl-CoA hydrolase, no gene assigned. metabolites observed in metabolomics data (PR #156)

Genes: TES1, ELO1, ELO2, ELO3, IFA38, PHS1, TSC13, OLE1

Subsystem: Biosynthesis of unsaturated fatty acids